One subsystem of Path2Models BMID000000141100, a genome-scale metabolic model of Dickeya dadantii (strain Ech703): 24 reactions and 35 genes.
The model assigns no subsystems; reactions are grouped by the KEGG pathway of their KEGG reaction, so a group may be only a fragment of its pathway. Arrows are two-way because the pipeline did not curate directions.

1. R03898, EC 4.2.1.35
   H2O + citraconate(2-) <-> D-erythro-3-methylmalate(2-)  (intracellular)
   Genes: Dd703_0629 or Dd703_0630 or Dd703_1455

2. (2R,3S)-3-methylmalate:NAD+ oxidoreductase, EC 1.1.1.85, 1.1.1.n5
   NADH(2-) + CO(2) + 2-oxobutanoate <-> D-erythro-3-methylmalate(2-) + NAD(+)  (intracellular)
   Genes: Dd703_0631

3. 3-Isopropylmalate:NAD+ oxidoreductase, EC 1.1.1.85
   H(+) + NADH(2-) + (2S)-2-isopropyl-3-oxosuccinate(2-) <-> NAD(+) + (2R,3S)-3-isopropylmalate(2-)  (intracellular)
   Genes: Dd703_0631 or MetaCyc_GHJU_644_MONOMER

4. 3-Isopropylmalate hydro-lyase, EC 4.2.1.33
   (2R,3S)-3-isopropylmalate(2-) <-> 2-isopropylmaleate(2-) + H2O  (intracellular)
   Genes: Dd703_0629 or Dd703_0630 or Dd703_1455 or MetaCyc_GHJU_642_MONOMER or MetaCyc_GHJU_643_MONOMER

5. 2-Isopropylmalate hydro-lyase, EC 4.2.1.33
   (2S)-2-isopropylmalate(2-) <-> 2-isopropylmaleate(2-) + H2O  (intracellular)
   Genes: Dd703_0629 or Dd703_0630 or Dd703_1455 or MetaCyc_GHJU_643_MONOMER

6. L-leucine:NAD+ oxidoreductase (deaminating), EC 1.4.1.9
   H(+) + NADH(2-) + NH4(+) + 4-methyl-2-oxopentanoate <-> L-leucine zwitterion + H2O + NAD(+)  (intracellular)
   Genes: Dd703_3774

7. L-Leucine:2-oxoglutarate aminotransferase, EC 2.6.1.42, 2.6.1.6, 2.6.1.67
   4-methyl-2-oxopentanoate + L-glutamate <-> L-leucine zwitterion + 2-oxoglutarate  (intracellular)
   Genes: Dd703_3774 or MetaCyc_GHJU_3861_MONOMER

8. L-Valine:2-oxoglutarate aminotransferase, EC 2.6.1.42, 2.6.1.6
   3-methyl-2-oxobutanoate + L-glutamate <-> L-valine zwitterion + 2-oxoglutarate  (intracellular)
   Genes: Dd703_3774 or Dd703_0050 or Dd703_2553 or MetaCyc_GHJU_3861_MONOMER

9. L-Isoleucine:2-oxoglutarate aminotransferase, EC 2.6.1.42, 2.6.1.67
   2-oxoglutarate + L-isoleucine zwitterion <-> (S)-3-methyl-2-oxovalerate + L-glutamate  (intracellular)
   Genes: Dd703_3774 or MetaCyc_GHJU_3861_MONOMER

10. (R)-2,3-Dihydroxy-3-methylpentanoate hydro-lyase, EC 4.2.1.9
   H2O + (S)-3-methyl-2-oxovalerate <-> (2R,3R)-2,3-dihydroxy-3-methylpentanoate  (intracellular)
   Genes: Dd703_3773 or MetaCyc_GHJU_3860_MONOMER

11. (R)-2,3-Dihydroxy-3-methylpentanoate:NADP+ oxidoreductase (isomerizing), EC 1.1.1.86
   H(+) + (R)-3-hydroxy-3-methyl-2-oxopentanoate + NADPH <-> (2R,3R)-2,3-dihydroxy-3-methylpentanoate + NADP(+)  (intracellular)
   Genes: Dd703_3768

12. (R)-2,3-Dihydroxy-3-methylbutanoate:NADP+ oxidoreductase (isomerizing), EC 1.1.1.86
   H(+) + 3-hydroxy-3-methyl-2-oxobutanoate + NADPH <-> NADP(+) + 2,3-dihydroxy-3-methylbutanoate  (intracellular)
   Genes: Dd703_3768

13. 2,3-Dihydroxy-3-methylbutanoate hydro-lyase, EC 4.2.1.9
   2,3-dihydroxy-3-methylbutanoate <-> H2O + 3-methyl-2-oxobutanoate  (intracellular)
   Genes: Dd703_3773 or MetaCyc_GHJU_3860_MONOMER

14. acetyl-CoA:3-methyl-2-oxobutanoate C-acetyltransferase (thioester-hydrolysing, carboxymethyl-forming), EC 2.3.3.13, 4.1.3.12
   H2O + acetyl-CoA(4-) + 3-methyl-2-oxobutanoate <-> H(+) + CoA + (2S)-2-isopropylmalate(2-)  (intracellular)
   Genes: Dd703_0632 or Dd703_1292 or MetaCyc_GHJU_645_MONOMER or MetaCyc_GHJU_1323_MONOMER

15. L-Valine:pyruvate aminotransferase, EC 2.6.1.66
   3-methyl-2-oxobutanoate + L-alanine zwitterion <-> L-valine zwitterion + pyruvate  (intracellular)
   Genes: Dd703_0050 or Dd703_2553 or Dd703_3774 or MetaCyc_GHJU_50_MONOMER

16. pyruvate:2-oxobutanoate acetaldehydetransferase (decarboxylating), EC 2.2.1.6, 4.1.3.18
   H(+) + 2-oxobutanoate + pyruvate <-> (S)-2-hydroxy-2-ethyl-3-oxobutanoate + CO(2)  (intracellular)
   Genes: Dd703_0619 or Dd703_0620 or Dd703_0634 or Dd703_0635 or Dd703_3317 or Dd703_3775 or Dd703_3776 or MetaCyc_GHJU_632_MONOMER or MetaCyc_GHJU_633_MONOMER or MetaCyc_GHJU_647_MONOMER or MetaCyc_GHJU_3382_MONOMER or MetaCyc_GHJU_3862_MONOMER or MetaCyc_GHJU_3863_MONOMER or MetaCyc_GHJU_648_MONOMER

17. (S)-2-Aceto-2-hydroxybutanoate:NADP+ oxidoreductase (isomerizing), EC 1.1.1.86, 5.4.99.3
   (S)-2-hydroxy-2-ethyl-3-oxobutanoate <-> (R)-3-hydroxy-3-methyl-2-oxopentanoate  (intracellular)
   Genes: Dd703_3768

18. pyruvate:pyruvate acetaldehydetransferase (decarboxylating), EC 2.2.1.6, 4.1.3.18
   H(+) + 2 pyruvate <-> CO(2) + 2-acetyllactate  (intracellular)
   Genes: Dd703_0619 or Dd703_0620 or Dd703_0634 or Dd703_0635 or Dd703_3317 or Dd703_3775 or Dd703_3776 or MetaCyc_GHJU_632_MONOMER or MetaCyc_GHJU_633_MONOMER or MetaCyc_GHJU_647_MONOMER or MetaCyc_GHJU_3382_MONOMER or MetaCyc_GHJU_3862_MONOMER or MetaCyc_GHJU_3863_MONOMER or MetaCyc_GHJU_648_MONOMER

19. 2-Acetolactate methylmutase, EC 1.1.1.86, 5.4.99.3
   3-hydroxy-3-methyl-2-oxobutanoate <-> 2-acetyllactate  (intracellular)
   Genes: Dd703_3768

20. R01652, EC 1.1.1.85
   H(+) + (2S)-2-isopropyl-3-oxosuccinate(2-) <-> CO(2) + 4-methyl-2-oxopentanoate  (intracellular)
   Genes: Dd703_0631

21. L-Valine:NAD+ oxidoreductase(deaminating), EC 1.4.1.23, 1.4.1.9
   H(+) + NADH(2-) + NH4(+) + 3-methyl-2-oxobutanoate <-> L-valine zwitterion + H2O + NAD(+)  (intracellular)
   Genes: Dd703_0050 or Dd703_2553 or Dd703_3774

22. L-Isoleucine:NAD+ oxidoreductase(deaminating), EC 1.4.1.9
   H2O + L-isoleucine zwitterion + NAD(+) <-> H(+) + NADH(2-) + NH4(+) + (S)-3-methyl-2-oxovalerate  (intracellular)
   Genes: Dd703_3774

23. L-threonine ammonia-lyase (2-oxobutanoate-forming), EC 4.3.1.19
   NH4(+) + 2-oxobutanoate <-> L-threonine zwitterion  (intracellular)
   Genes: Dd703_3772 or MetaCyc_GHJU_3859_MONOMER

24. (R)-2-Methylmalate hydro-lyase, EC 4.2.1.35
   H2O + citraconate(2-) <-> D-citramalate(2-)  (intracellular)
   Genes: Dd703_0629 or Dd703_0630 or Dd703_1455

Genes: Dd703_3772, MetaCyc_GHJU_3859_MONOMER, Dd703_3774, Dd703_0050, Dd703_2553, MetaCyc_GHJU_3861_MONOMER, Dd703_0629, Dd703_0630, Dd703_1455, Dd703_0631, Dd703_3768, MetaCyc_GHJU_643_MONOMER, MetaCyc_GHJU_644_MONOMER, MetaCyc_GHJU_642_MONOMER, Dd703_0632, Dd703_1292, MetaCyc_GHJU_645_MONOMER, MetaCyc_GHJU_1323_MONOMER, MetaCyc_GHJU_50_MONOMER, Dd703_3773, MetaCyc_GHJU_3860_MONOMER, Dd703_0619, Dd703_0620, Dd703_0634, Dd703_0635, Dd703_3317, Dd703_3775, Dd703_3776, MetaCyc_GHJU_632_MONOMER, MetaCyc_GHJU_633_MONOMER, MetaCyc_GHJU_647_MONOMER, MetaCyc_GHJU_3382_MONOMER, MetaCyc_GHJU_3862_MONOMER, MetaCyc_GHJU_3863_MONOMER, MetaCyc_GHJU_648_MONOMER

Subsystem: Valine, leucine and isoleucine biosynthesis